Oscillatoria-nigro-viridis (paromita98/RECONSTRUCTION-OF-GENOME-SCALE-METABOLIC-MODEL): nicotine biosynthesis
Organism: an organism or community that the file does not name
5 reactions and 3 genes.

- H2O + O2 + L-Aspartate => NH3 + H2O2 + Oxaloacetate in the cytosol. L-Aspartic acid:oxygen oxidoreductase (deaminating) (EC 1.4.3.16), encoded by NC_019729_1_5674819_5676384 or NC_019729_1_870799_869180.
- O2 + L-Aspartate => H+ + H2O2 + Iminoaspartate in the cytosol. L-aspartate:oxygen oxidoreductase (EC 1.4.3.16), encoded by NC_019729_1_5674819_5676384 or NC_019729_1_870799_869180.
- Iminoaspartate + Glycerone-phosphate => 2 H2O + Phosphate + Quinolinate in the cytosol. glycerone phosphate:iminosuccinate alkyltransferase (cyclizing) (EC 2.5.1.72), encoded by NC_019729_1_881736_880801.
- H+ + PRPP + Quinolinate => PPi + CO2 + Nicotinate ribonucleotide in the cytosol. Nicotinate-nucleotide:pyrophosphate phosphoribosyltransferase (carboxylating) (EC 2.4.2.19), no gene assigned.
- L-Aspartate + Fumarate => H+ + Succinate + Iminoaspartate in the cytosol. L-aspartate : fumarate oxidoreductase (deaminating) (EC 1.4.3.16), encoded by NC_019729_1_5674819_5676384 or NC_019729_1_870799_869180.